inosine-5'-phosphatebiosynthesisII in an organism or community that the file does not name
Subsystem of PlantCoreMetabolism v2.1.0 (corihart/Thesis_code), a genome-scale metabolic model of an organism or community that the file does not name. It holds 5 reactions.

reaction | equation | compartment | EC | gene rule | PMID
AIRCARBOXY_RXN_p: AIRCARBOXY-RXN:Phosphoribosylaminoimidazole carboxylase | H2CO3 + 5-PHOSPHORIBOSYL-5-AMINOIMIDAZOLE -> H2O + PHOSPHORIBOSYL-CARBOXY-AMINOIMIDAZOLE + 0.18 H+ | plastid | 4.1.1.21 | - | -
SAICARSYN_RXN_p: SAICARSYN-RXN:Phosphoribosylaminoimidazole-succinocarboxamide synthetase | L-ASPARTATE + PHOSPHORIBOSYL-CARBOXY-AMINOIMIDAZOLE + ATP -> P-RIBOSYL-4-SUCCCARB-AMINOIMIDAZOLE + Pi + ADP + 2 H+ | plastid | 6.3.2.6 | - | -
AICARSYN_RXN_p: AICARSYN-RXN:Adenylosuccinate lyase | P-RIBOSYL-4-SUCCCARB-AMINOIMIDAZOLE -> Fumarate + AICAR | plastid | 4.3.2.2 | - | -
AICARTRANSFORM_RXN_p: AICARTRANSFORM-RXN:Phosphoribosylaminoimidazolecarboxamide formyltransferase | 10-FORMYL-THF + AICAR + H+ -> Tetrahydrofolate + PHOSPHORIBOSYL-FORMAMIDO-CARBOXAMIDE | plastid | 2.1.2.3 | - | -
IMPCYCLOHYDROLASE_RXN_p: IMPCYCLOHYDROLASE-RXN:NIL | PHOSPHORIBOSYL-FORMAMIDO-CARBOXAMIDE -> H2O + IMP | plastid | 3.5.4.10 | - | -